Thiamine metabolism in Limosilactobacillus reuteri MM2-3
Subsystem of Lactobacillus_reuteri_MM2_3_ (opencobra/cobratoolbox), a genome-scale metabolic model of Limosilactobacillus reuteri MM2-3. It holds 6 reactions and 7 genes.

reaction | equation | compartment | EC | gene rule | PMID
HETZK: hydroxyethylthiazole kinase | ATP + 4-Methyl-5-(2-hydroxyethyl)-thiazole → H+ + ADP + 4-Methyl-5-(2-phosphoethyl)-thiazole | cytosol | 2.7.1.50 | 585517.3.peg.778 | -
TMPPP: thiamine-phosphate diphosphorylase | H+ + 4-Methyl-5-(2-phosphoethyl)-thiazole + 2-Methyl-4-amino-5-hydroxymethylpyrimidine diphosphate → Diphosphate + Thiamin monophosphate | cytosol | 2.5.1.3 | 585517.3.peg.780 | -
HMPK1: hydroxymethylpyrimidine kinase (ATP) | ATP + 4-Amino-5-hydroxymethyl-2-methylpyrimidine → H+ + ADP + 4-Amino-2-methyl-5-phosphomethylpyrimidine | cytosol | 2.7.1.49 | 585517.3.peg.1701 or 585517.3.peg.779 | -
PMPK: phosphomethylpyrimidine kinase | ATP + 4-Amino-2-methyl-5-phosphomethylpyrimidine → ADP + 2-Methyl-4-amino-5-hydroxymethylpyrimidine diphosphate | cytosol | 2.7.4.7 | 585517.3.peg.1701 or 585517.3.peg.779 | -
THZPSN: thiazole phosphate synthesis | ATP + L-cysteine + 1-deoxy-D-xylulose 5-phosphate + L-tyrosine → H2O + H+ + CO2 + AMP + Diphosphate + L-alanine + 4-Methyl-5-(2-phosphoethyl)-thiazole + 4-Hydroxy-benzyl alcohol | cytosol | - | 585517.3.peg.1247 or 585517.3.peg.995 | -
TMDPK: Thiamin pyrophosphokinase (EC 2.7.6.2) | ATP + Thiamin → H+ + AMP + Thiamine diphosphate | cytosol | 2.7.6.2 | 585517.3.peg.1806 | -

Genes: 585517.3.peg.778, 585517.3.peg.1701, 585517.3.peg.779, 585517.3.peg.1247, 585517.3.peg.995, 585517.3.peg.1806, 585517.3.peg.780